Path2Models BMID000000140950: Pentose and glucuronate interconversions
Organism: Blastococcus saxobsidens (strain DD2)
5 reactions and 6 genes.
The model assigns no subsystems; reactions are grouped by the KEGG pathway of their KEGG reaction, so a group may be only a fragment of its pathway. Arrows are two-way because the pipeline did not curate directions.

1. D-Ribulose-5-phosphate 3-epimerase, EC 5.1.3.1
   D-xylulose 5-phosphate(2-) <=> D-ribulose 5-phosphate(2-)  (intracellular)
   Genes: BLASA_2377

2. ATP:D-xylulose 5-phosphotransferase, EC 2.7.1.17
   H(+) + D-xylulose 5-phosphate(2-) + ADP <=> ATP + D-Xylulose  (intracellular)
   Genes: BLASA_3623

3. D-xylose aldose-ketose-isomerase, EC 5.3.1.5
   D-xylose <=> D-Xylulose  (intracellular)
   Genes: BLASA_3621

4. UTP:alpha-D-glucose-1-phosphate uridylyltransferase, EC 2.7.7.9
   H(+) + diphosphate(3-) + UDP-D-glucose(2-) <=> H(+) + UTP (3-) + alpha-D-glucose 1-phosphate(2-)  (intracellular)
   Genes: BLASA_0739

5. UDP-glucose:NAD+ 6-oxidoreductase, EC 1.1.1.22
   H2O + UDP-D-glucose(2-) + 2 NAD(+) <=> 3 H(+) + 2 NADH(2-) + UDP-alpha-D-glucuronate(3-)  (intracellular)
   Genes: BLASA_0378 or BLASA_0386